One subsystem of Rubrobacter xylanophilus DSM 9941 SEED model (ModelSEED/ProjectNotebooks), a genome-scale metabolic model of Rubrobacter xylanophilus DSM 9941: 5 reactions and 4 genes.

1. Acetyl-CoA:orthophosphate acetyltransferase, EC 2.3.1.8
   Phosphate + Acetyl-CoA + H+ ⇌ CoA + Acetylphosphate  (cytosol)
   Genes: peg.1179

2. ATP:(d)GMP phosphotransferase, EC 2.7.4.8
   ATP + dGMP ⇌ ADP + dGDP  (cytosol)
   Genes: peg.1356

3. ATP:(d)GMP phosphotransferase, EC 2.7.4.8
   ATP + GMP ⇌ ADP + GDP  (cytosol)
   Genes: peg.1356

4. D-Glyceraldehyde-3-phosphate ketol-isomerase, EC 5.3.1.1
   Glyceraldehyde3-phosphate ⇌ Glycerone-phosphate  (cytosol)
   Genes: peg.1766

5. ATP:carbamate phosphotransferase, EC 2.7.2.2
   ATP + CO2 + NH3 ⇌ ADP + H+ + Carbamoylphosphate  (cytosol)
   Genes: peg.2488

Genes: peg.1179, peg.1356, peg.1766, peg.2488

Subsystem: MLST